A KEGG organism pathway
Organism: Rhodococcus sp. WAY2 (Prokaryotes > Bacteria > Actinomycetota > Rhodococcus)
Genes are placed on KEGG's reference pathway by orthology. The organism may not use every step.
Only part of this genome's gene assignments is listed here.

## Reactions
  Succinate + Quinone => Fumarate + Hydroquinone. Quinone + Succinate <=> Hydroquinone + Fumarate (R02164, EC 1.3.5.1). Catalysed by succinate dehydrogenase flavoprotein subunit: sdhA (GFS60_02720), sdhA (GFS60_05455); succinate dehydrogenase iron-sulfur subunit: sdhB (GFS60_02721), sdhB (GFS60_05454).
  Ubiquinone + NADH + H+ => Ubiquinol + NAD+. Ubiquinone + NADH + H+ + 4 H+ <=> Ubiquinol + NAD+ + 4 H+ (R11945, EC 7.1.1.2). Catalysed by NADH-quinone oxidoreductase subunit A: nuoA (GFS60_03590); NADH-quinone oxidoreductase subunit B: nuoB (GFS60_03591); NADH-quinone oxidoreductase subunit D: nuoD (GFS60_03593); NADH-quinone oxidoreductase subunit E: nuoE (GFS60_03594); NADH-quinone oxidoreductase subunit F: nuoF (GFS60_03595); NADH-quinone oxidoreductase subunit H: nuoH (GFS60_03597); NADH-quinone oxidoreductase subunit I: nuoI (GFS60_03598); NADH-quinone oxidoreductase subunit J: nuoJ (GFS60_03599); NADH-quinone oxidoreductase subunit K: nuoK (GFS60_03600); NADH-quinone oxidoreductase subunit L: nuoL (GFS60_03601); NADH-quinone oxidoreductase subunit M: nuoM (GFS60_03602); NADH-quinone oxidoreductase subunit N: nuoN (GFS60_03603).

## Other genes on the map
  ppk (GFS60_05714): polyphosphate kinase [K00937; EC 2.7.4.1]
  ppa (GFS60_00746): inorganic pyrophosphatase [K01507; EC 3.6.1.1]
  atpB (GFS60_02296): F-type H+-transporting ATPase subunit a [K02108]
  atpE (GFS60_02297): F-type H+-transporting ATPase subunit c [K02110]
  atpA (GFS60_02300): F-type H+/Na+-transporting ATPase subunit alpha [K02111; EC 7.1.2.2, 7.2.2.1]
  atpD (GFS60_02302): F-type H+/Na+-transporting ATPase subunit beta [K02112; EC 7.1.2.2, 7.2.2.1]
  atpH (GFS60_02299): F-type H+-transporting ATPase subunit delta [K02113]
  atpC (GFS60_02303): F-type H+-transporting ATPase subunit epsilon [K02114]
  atpG (GFS60_02301): F-type H+-transporting ATPase subunit gamma [K02115]
  ctaB (GFS60_03306): heme o synthase [K02257; EC 2.5.1.141]
  ctaD (GFS60_03089): Cytochrome c oxidase polypeptide I [K02274; EC 7.1.1.9]
  GFS60_08025: Cytochrome c oxidase polypeptide I [K02274; EC 7.1.1.9]
  coxB (GFS60_02627): cytochrome c oxidase subunit II [K02275; EC 7.1.1.9]
  qcrA (GFS60_02632): quinol---cytochrome c reductase iron-sulfur subunit [K03890; EC 7.1.1.8]
  qcrB (GFS60_02631): quinol---cytochrome-c reductase cytochrome b subunit [K03891; EC 7.1.1.8]
  GFS60_02628: putative cytochrome c oxidase polypeptide 4 [K27109; EC 7.1.1.9]

The pathway described above: Oxidative phosphorylation - Rhodococcus sp. WAY2
KEGG pathway rhwy00190
Class: Metabolism > Energy metabolism

## Modules complete in this genome
  NADH:quinone oxidoreductase, prokaryotes (M00144)
  Cytochrome bc1 complex respiratory unit (M00151)
  Cytochrome c oxidase, prokaryotes (M00155)
  F-type ATPase, prokaryotes and chloroplasts (M00157)
